GCF_001421705 (apachecolab/GEM-Generation-Pipeline): Citric Acid Cycle
Organism: an organism or community that the file does not name
16 reactions and 23 genes.
The model file names no subsystems; reactions are grouped by the subsystem or pathway that their identifiers have in BiGG, VMH, KEGG or MetaCyc, so a group may be only a fragment of its pathway.

1. Oxoglutarate dehydrogenase (dihydrolipoamide S-succinyltransferase), EC 2.3.1.61
   CoA + S Succinyldihydrolipoamide => Dihydrolipoamide + Succinyl-CoA  (cytosol)
   Genes: WP_055838777.1

2. Succinyl-CoA synthetase (ADP-forming), EC 6.2.1.5
   ATP + CoA + Succinate <=> ADP + Phosphate + Succinyl-CoA  (cytosol)
   Genes: WP_055841707.1 or (WP_055841707.1 and WP_055841710.1)

3. Fumarate reductase, EC 1.3.99.1
   2-Demethylmenaquinol 8 + Fumarate => 2-Demethylmenaquinone 8 + Succinate  (cytosol)
   Genes: WP_055834027.1 and WP_055834033.1 and WP_055834037.1

4. Fumarase, EC 4.2.1.2
   Fumarate + H2O <=> L-Malate  (cytosol)
   Genes: WP_055834269.1 or WP_055835549.1

5. Malate dehydrogenase, EC 1.1.1.299, 1.1.1.37
   L-Malate + NAD+ <=> H+ + NADH + Oxaloacetate  (cytosol)
   Genes: WP_055834023.1 or WP_055840411.1

6. Citrate synthase, EC 2.3.3.1, 2.3.3.16, 2.3.3.3
   Acetyl-CoA + H2O + Oxaloacetate => Citrate + CoA + H+  (cytosol)
   Genes: WP_055834043.1 or WP_055834671.1

7. Aconitate hydratase, EC 4.2.1.3
   Citrate <=> Isocitrate  (cytosol)
   Genes: WP_055832982.1 or WP_055834010.1 or WP_055838359.1 or WP_055842302.1

8. Aconitase (half-reaction B, Isocitrate hydro-lyase), EC 4.2.1.3
   Cis-Aconitate + H2O <=> Isocitrate  (cytosol)
   Genes: WP_055834010.1 or WP_055842302.1

9. Isocitrate dehydrogenase (NADP), EC 1.1.1.42
   Isocitrate + NADP+ <=> 2-Oxoglutarate + CO2 + NADPH  (cytosol)
   Genes: WP_055833305.1 or WP_055842453.1

10. 2-Oxogluterate dehydrogenase, EC 1.2.1.52, 1.2.4.2, 1.8.1.4, 2.3.1.61
   2-Oxoglutarate + CoA + NAD+ => CO2 + NADH + Succinyl-CoA  (cytosol)
   Genes: (WP_055838018.1 and WP_055838777.1 and WP_055838781.1) or (WP_055838774.1 and WP_055838777.1 and WP_055838781.1)

11. 2 oxoglutarate decarboxylase, EC 4.1.1.71
   2-Oxoglutarate + H+ => CO2 + Succinic semialdehyde  (cytosol)
   Genes: WP_055841998.1

12. Aconitase (half-reaction A, Citrate hydro-lyase), EC 4.2.1.3
   Citrate <=> Cis-Aconitate + H2O  (cytosol)
   Genes: WP_055834010.1 or WP_055842302.1

13. Malate dehydrogenase (ubiquinone 8 as acceptor)
   L-Malate + Ubiquinone-8 => Oxaloacetate + Ubiquinol-8  (cytosol)
   Genes: WP_055837461.1

14. Malate dehydrogenase (menaquinone 8 as acceptor)
   L-Malate + Menaquinone 8 => Menaquinol 8 + Oxaloacetate  (cytosol)
   Genes: WP_055837461.1

15. Fumarate reductase
   Fumarate + Menaquinol 8 => Menaquinone 8 + Succinate  (cytosol)
   Genes: WP_055834027.1 and WP_055834033.1 and WP_055834037.1

16. Succinate dehydrogenase, EC 1.3.5.1
   FADH2 + Fumarate => FAD + Succinate  (cytosol)
   Genes: WP_055834027.1 and WP_055834033.1 and WP_055834037.1